benzoate biosynthesis II (CoA-independent, non-beta-oxidative) in an organism or community that the file does not name
Subsystem of Fischerella-sp-NIES-3754 (paromita98/RECONSTRUCTION-OF-GENOME-SCALE-METABOLIC-MODEL), a genome-scale metabolic model of an organism or community that the file does not name. It holds 6 reactions and 4 genes.

- H2O + NAD + p-Hydroxybenzaldehyde <-> 2 H+ + NADH + 4-Hydroxybenzoate in the cytosol. 4-hydroxybenzaldehyde:NAD+ oxidoreductase (EC 1.2.1.28), encoded by NZ_AP017305_1_109127_107763 or NZ_AP017305_1_5547762_5546326 or NZ_AP017305_1_5583304_5581871.
- H2O + NAD + Benzaldehyde <-> 2 H+ + NADH + Benzoate in the cytosol. Benzaldehyde:NAD+ oxidoreductase (EC 1.2.1.28), encoded by NZ_AP017305_1_109127_107763 or NZ_AP017305_1_5547762_5546326 or NZ_AP017305_1_5583304_5581871.
- H2O + NADP + p-Tolualdehyde <-> 2 H+ + NADPH + Toluate in the cytosol. p-Methylbenzaldehyde:NADP+ oxidoreductase (EC 1.2.1.7), encoded by NZ_AP017305_1_109127_107763 or NZ_AP017305_1_1502109_1500820 or NZ_AP017305_1_5547762_5546326.
- H2O + NADP + o-Tolualdehyde <-> 2 H+ + NADPH + o-Toluate in the cytosol. rxn03934 (EC 1.2.1.7), encoded by NZ_AP017305_1_109127_107763 or NZ_AP017305_1_1502109_1500820 or NZ_AP017305_1_5547762_5546326.
- H2O + NADP + m-Tolualdehyde <-> 2 H+ + NADPH + m-toluate in the cytosol. rxn03935 (EC 1.2.1.7), encoded by NZ_AP017305_1_109127_107763 or NZ_AP017305_1_1502109_1500820 or NZ_AP017305_1_5547762_5546326.
- H2O + NAD + 3-Hydroxybenzaldehyde <-> 2 H+ + NADH + 3-Hydroxybenzoate in the cytosol. 3-hydroxybenzaldehyde:NAD+ oxidoreductase (EC 1.2.1.28), encoded by NZ_AP017305_1_109127_107763 or NZ_AP017305_1_5547762_5546326 or NZ_AP017305_1_5583304_5581871.